One subsystem of AGORA2 Staphylococcus aureus M0077, a genome-scale metabolic model of Staphylococcus aureus M0077, version 2.01: 22 reactions and 23 genes.

1. aspartate kinase, irreversible
   L-aspartate + ATP → 4-Phospho-L-aspartate + ADP  (cytosol)
   Genes: 1158509.3.1812.peg or 1158509.3.1877.peg

2. aspartate-semialdehyde dehydrogenase, EC 1.2.1.11
   L-Aspartate 4-semialdehyde + NADP+ + phosphate ⇌ 4-Phospho-L-aspartate + H+ + NADPH  (cytosol)
   Genes: 1158509.3.1878_2.peg

3. choline dehydrogenase, EC 1.1.1.-, 1.1.1.1
   Choline + NAD+ → betaine aldehyde + H+ + NADH  (cytosol)
   Genes: UG1_RS06335

4. betaine-aldehyde dehydrogenase, EC 1.2.1.8
   betaine aldehyde + H2O + NAD+ → glycine betaine + 2 H+ + NADH  (cytosol)
   Genes: UG1_RS06340

5. betaine-aldehyde dehydrogenase, EC 1.2.1.8
   betaine aldehyde + H2O + NADP+ → glycine betaine + 2 H+ + NADPH  (cytosol)
   Genes: UG1_RS06340

6. glycerate dehydrogenase, EC 1.1.1.29
   H+ + 3-hydroxypyruvate + NADH ⇌ D-glycerate + NAD+  (cytosol)
   Genes: UG1_RS11150 or UG1_RS04830

7. Glycerate dehydrogenase (NADP), EC 1.1.1.79, 1.1.1.81
   H+ + 3-hydroxypyruvate + NADPH ⇌ D-glycerate + NADP+  (cytosol)
   Genes: UG1_RS11150 or UG1_RS04830

8. homoserine dehydrogenase (NADH), EC 1.1.1.3
   L-homoserine + NAD+ ⇌ L-Aspartate 4-semialdehyde + H+ + NADH  (cytosol)
   Genes: 1158509.3.1813.peg

9. homoserine dehydrogenase (NADPH), EC 1.1.1.3
   L-homoserine + NADP+ ⇌ L-Aspartate 4-semialdehyde + H+ + NADPH  (cytosol)
   Genes: 1158509.3.1813.peg

10. homoserine kinase, EC 2.7.1.39
   ATP + L-homoserine → ADP + H+ + O-phosphonato-L-homoserine(2-)  (cytosol)
   Genes: 1158509.3.1815_6.peg

11. Threonine Synthase, EC 4.2.3.1
   H2O + O-phosphonato-L-homoserine(2-) → phosphate + L-threonine  (cytosol)
   Genes: 1158509.3.1814.peg

12. Threonine aldolase
   L-threonine → Acetaldehyde + Glycine  (cytosol)
   Genes: 1158509.3.1801.peg

13. glycine-cleavage complex, EC 1.4.4.2
   Glycine + H+ + Lipoylprotein → S-Aminomethyldihydrolipoylprotein + CO2  (cytosol)
   Genes: UG1_RS14395 or UG1_RS14400

14. glycine cleavage complex, EC 2.1.2.10
   S-Aminomethyldihydrolipoylprotein + 5,6,7,8-Tetrahydrofolate → Dihydrolipolprotein + 5,10-Methylenetetrahydrofolate + Ammonium  (cytosol)
   Genes: UG1_RS14405 and UG1_RS10645

15. glycine-cleavage complex, EC 1.8.1.4
   Dihydrolipolprotein + NAD+ → H+ + Lipoylprotein + NADH  (cytosol)
   Genes: (unknown gene and UG1_RS10645) or (UG1_RS14395 and UG1_RS14400 and UG1_RS10645)

16. Glycine Hydroxymethyltransferase, Reversible, EC 2.1.2.1
   L-serine + 5,6,7,8-Tetrahydrofolate ⇌ Glycine + H2O + 5,10-Methylenetetrahydrofolate  (cytosol)
   Genes: 1158509.3.2665.peg

17. glycine C-acetyltransferase irreversible
   Acetyl-CoA + Glycine → L-2-amino-3-oxobutanoic acid + CoA  (cytosol)
   Genes: 1158509.3.1054_4.peg

18. L-threonine dehydrogenase, EC 1.1.1.103
   NAD+ + L-threonine → L-2-amino-3-oxobutanoic acid + H+ + NADH  (cytosol)
   Genes: 1158509.3.1057.peg

19. L-Threonine Deaminase, EC 4.3.1.19
   L-threonine → 2-Oxobutanoate + Ammonium  (cytosol)
   Genes: 1158509.3.1921_2.peg or 1158509.3.2614_3.peg

20. 3-Phospho-D-glycerateNAD+ 2-oxidoreductase, EC 1.1.1.95
   3-Phospho-D-glycerate + NAD+ ⇌ 3-phosphonatooxypyruvate(3-) + H+ + NADH  (cytosol)
   Genes: UG1_RS15275

21. Phosphoserine Transaminase, EC 2.6.1.52
   3-phosphonatooxypyruvate(3-) + L-glutamate → 2-Oxoglutarate + O-Phospho-L-serine  (cytosol)
   Genes: 1158509.3.2255_3.peg

22. Phosphoserine Phosphatase (L-Serine), EC 3.1.3.3
   H2O + O-Phospho-L-serine → phosphate + L-serine  (cytosol)
   Genes: 1158509.3.2257_4.peg

Genes: 1158509.3.1878_2.peg, 1158509.3.1812.peg, 1158509.3.1877.peg, UG1_RS06340, UG1_RS06335, UG1_RS14395, UG1_RS14400, UG1_RS14405, UG1_RS10645, 1158509.3.2665.peg, 1158509.3.1054_4.peg, UG1_RS11150, UG1_RS04830, 1158509.3.1813.peg, 1158509.3.1815_6.peg, UG1_RS15275, 1158509.3.2255_3.peg, 1158509.3.2257_4.peg, 1158509.3.1801.peg, 1158509.3.1057.peg, 1158509.3.1921_2.peg, 1158509.3.2614_3.peg, 1158509.3.1814.peg

Subsystem: Glycine, serine, alanine, and threonine metabolism